One subsystem of 16bestgem Phaeodactylum tricornutum, a genome-scale metabolic model of Phaeodactylum tricornutum: 3 reactions and 11 genes.

- α-D-galactopyranose + ATP <=> H+ + α-D-galactose 1-phosphate + ADP in the cytosol. galactokinase, encoded by (PHATRDRAFT_53929) or (PHATRDRAFT_3369) or (PHATRDRAFT_47227) or (PHATRDRAFT_52648).
- H+ + α-D-galactose 1-phosphate + UTP <=> UDP-α-D-galactose + diphosphate in the cytosol. UDP-Glucose- Pyrophosphorylase/Phosphoglucomutase, encoded by (PHATRDRAFT_54703) or (PHATRDRAFT_23639) or (PHATRDRAFT_54493) or (PHATRDRAFT_54493 and PHATRDRAFT_23639) or (PHATRDRAFT_50444).
- UDP-α-D-glucose <=> UDP-α-D-galactose in the cytosol. UDP-glucose 4-epimerase, encoded by (PHATR_46785) or (PHATRDRAFT_27190) or (PHATRDRAFT_45434) or (PHATRDRAFT_27190 and PHATR_46785).

Genes: PHATRDRAFT_53929, PHATRDRAFT_3369, PHATRDRAFT_47227, PHATRDRAFT_52648, PHATR_46785, PHATRDRAFT_27190, PHATRDRAFT_45434, PHATRDRAFT_54703, PHATRDRAFT_23639, PHATRDRAFT_54493, PHATRDRAFT_50444

Subsystem: D-galactose detoxification